Reactions with no subsystem in an organism or community that the file does not name (part 10 of 12)
Subsystem of diel_sorghum_model (LucianaMartins26/DielModels), a genome-scale metabolic model of an organism or community that the file does not name. It holds 2266 reactions.

- Nicotinate D-ribonucleotide Night + H2O_c Night ⇌ Nicotinate D-ribonucleoside Night + Orthophosphate_c Night in the cytosol  Night. acid phosphatase survival protein SurE, putative, no gene assigned.
- 1D-myo-Inositol 1,4-bisphosphate Night + H2O_c Night ⇌ myo-Inositol 4-phosphate Night + Orthophosphate_c Night in the cytosol  Night. 3(2),5-bisphosphate nucleotidase, no gene assigned.
- 1D-myo-Inositol 1,3,4-trisphosphate Night + H2O_c Night ⇌ D-myo-Inositol 3,4-bisphosphate Night + Orthophosphate_c Night in the cytosol  Night. 3(2),5-bisphosphate nucleotidase, no gene assigned.
- Phosphoenolpyruvate_c Night + Shikimate 3-phosphate Night ⇌ Orthophosphate_c Night + 5-O-(1-Carboxyvinyl)-3-phosphoshikimate Night in the cytosol  Night. 3-phosphoshikimate 1-carboxyvinyltransferase, putative / 5-enolpyruvylshikimate-3-phosphate, putative / EPSP synthase, putative, no gene assigned.
- Magnesium Night + ATP_c Night + Protoporphyrin Night + H2O_c Night ⇌ Magnesium protoporphyrin Night + ADP_c Night + Orthophosphate_c Night + 2 H+_c Night in the cytosol  Night. magnesium-chelatase subunit chlD, chloroplast, putative / Mg-protoporphyrin IX chelatase, putative (CHLD), no gene assigned.
- dIDP Night + ATP_c Night ⇌ dITP Night + ADP_c Night in the cytosol  Night. nucleoside diphosphate kinase 1 (NDK1), no gene assigned.
- ATP_c Night + beta-D-Fructose Night ⇌ ADP_c Night + beta-D-Fructose 6-phosphate Night in the cytosol  Night. pfkB-type carbohydrate kinase family protein, no gene assigned.
- ATP_c Night + L-Glutamate_c Night ⇌ ADP_c Night + Orthophosphate_c Night in the cytosol  Night. folylpolyglutamate synthase (fpgs2), no gene assigned.
- 5-(2-Hydroxyethyl)-4-methylthiazole Night + ATP_c Night ⇌ ADP_c Night + 4-Methyl-5-(2-phosphoethyl)-thiazole Night in the cytosol  Night. hydroxyethylthiazole kinase family protein, no gene assigned.
- 4-Amino-2-methyl-5-phosphomethylpyrimidine Night + ATP_c Night ⇌ ADP_c Night + 2-Methyl-4-amino-5-hydroxymethylpyrimidine diphosphate Night in the cytosol  Night. thiamin biosynthesis protein, putative, no gene assigned.
- ATP_c Night + 1-(5-Phospho-D-ribosyl)-5-amino-4-imidazolecarboxylate Night + L-Aspartate_c Night ⇌ ADP_c Night + Orthophosphate_c Night + 1-(5'-Phosphoribosyl)-5-amino-4-(N-succinocarboxamide)-imidazole Night in the cytosol  Night. phosphoribosylamidoimidazole-succinocarboxamide synthase / SAICAR synthetase (PUR7), no gene assigned.
- 1-(5'-Phosphoribosyl)-5-amino-4-(N-succinocarboxamide)-imidazole Night ⇌ Fumarate Night + 1-(5'-Phosphoribosyl)-5-amino-4-imidazolecarboxamide Night in the cytosol  Night. adenylosuccinate lyase, putative / adenylosuccinase, putative, no gene assigned.
- 10-Formyltetrahydrofolate Night + 1-(5'-Phosphoribosyl)-5-amino-4-imidazolecarboxamide Night ⇌ 1-(5'-Phosphoribosyl)-5-formamido-4-imidazolecarboxamide Night + Tetrahydrofolate Night in the cytosol  Night. 10-Formyltetrahydrofolate:5'-phosphoribosyl-5-amino-4-imidazolecarboxamide formyltransferase, no gene assigned.
- IMP Night + H2O_c Night ⇌ 1-(5'-Phosphoribosyl)-5-formamido-4-imidazolecarboxamide Night in the cytosol  Night. IMP 1,2-hydrolase (decyclizing), no gene assigned.
- Tetrahydrofolyl-[Glu](n) Night ⇌ Poly-L-glutamate Night + Tetrahydrofolate Night in the cytosol  Night. gamma-glutamyl hydrolase, putative / gamma-Glu-X carboxypeptidase, putative / conjugase, putative, no gene assigned.
- N-(L-Arginino)succinate Night ⇌ Fumarate Night + L-Arginine Night in the cytosol  Night. argininosuccinate lyase (AtArgH), no gene assigned.
- Adenylylselenate Night + ATP_c Night ⇌ 3'-Phosphoadenylylselenate Night + ADP_c Night in the cytosol  Night. adenylylsulfate kinase 1 (AKN1), no gene assigned.
- Undecaprenyl-diphospho-N-acetylmuramoyl-(N-acetylglucosamine)-L-alanyl-gamma-D-glutamyl-L-lysyl-D-alanyl-D-alanine Night + ATP_c Night + NH3_c Night ⇌ Undecaprenyl-diphospho-N-acetylmuramoyl-(N-acetylglucosamine)-L-alanyl-D-isoglutaminyl-L-lysyl-D-alanyl-D-alanine Night + ADP_c Night + Orthophosphate_c Night in the cytosol  Night. glutamine synthetase, putative, no gene assigned.
- ATP_c Night + Undecaprenyl-diphospho-N-acetylmuramoyl-(N-acetylglucosamine)-L-alanyl-D-glutamyl-meso-2,6-diaminopimeloyl-D-alanyl-D-alanine Night + NH3_c Night ⇌ Undecaprenyl-diphospho-N-acetylmuramoyl-(N-acetylglucosamine)-L-alanyl-D-glutaminyl-meso-2,6-diaminopimeloyl-D-alanyl-D-alanine Night + ADP_c Night + Orthophosphate_c Night in the cytosol  Night. glutamate--ammonia ligase, no gene assigned.
- 1D-myo-Inositol 1,3,4,5,6-pentakisphosphate Night + ATP_c Night ⇌ myo-Inositol hexakisphosphate Night + ADP_c Night in the cytosol  Night. protein kinase (ADK1), no gene assigned.
- 4-(Cytidine 5'-diphospho)-2-C-methyl-D-erythritol Night + ATP_c Night ⇌ 2-Phospho-4-(cytidine 5'-diphospho)-2-C-methyl-D-erythritol Night + ADP_c Night in the cytosol  Night. 4-diphosphocytidyl-2-C-methyl-D-erythritol kinase (CMK) (CDPMEK), no gene assigned.
- ATP_c Night + Pyruvate_c Night + HCO3- Night ⇌ ADP_c Night + Orthophosphate_c Night + Oxaloacetate_c Night in the cytosol  Night. pyruvate carboxylase, no gene assigned.
- ATP_c Night + beta-D-Fructose 6-phosphate Night ⇌ ADP_c Night + beta-D-Fructose 1,6-bisphosphate Night in the cytosol  Night. ATP:D-fructose-6-phosphate 1-phosphotransferase, no gene assigned.
- ATP_c Night + Carbamate Night ⇌ ADP_c Night + Carbamoyl phosphate Night in the cytosol  Night. ATP:carbamate phosphotransferase, no gene assigned.
- 2 ATP_c Night + NH3_c Night + CO2_c Night + H2O_c Night ⇌ 2 ADP_c Night + Orthophosphate_c Night + Carbamoyl phosphate Night in the cytosol  Night. Carbon-dioxide:ammonia ligase, no gene assigned.
- beta-D-Fructose 1,6-bisphosphate Night + H2O_c Night ⇌ beta-D-Fructose 6-phosphate Night + Orthophosphate_c Night in the cytosol  Night. fructose-1,6-bisphosphatase, putative / D-fructose-1,6-bisphosphate 1-phosphohydrolase, putative / FBPase, putative, no gene assigned.
- O-Phosphorylhomoserine Night + Selenocysteine Night ⇌ Selenocystathionine Night + Orthophosphate_c Night in the cytosol  Night. cystathionine gamma-synthase, chloroplast / O-succinylhomoserine (Thiol)-lyase (CGS), no gene assigned.
- O-Phospho-4-hydroxy-L-threonine Night + H2O_c Night ⇌ 4-Hydroxy-L-threonine Night + Orthophosphate_c Night in the cytosol  Night. threonine synthase, putative, no gene assigned.
- Sucrose 6-phosphate Night + H2O_c Night ⇌ Sucrose_c Night + Orthophosphate_c Night in the cytosol  Night. Sucrose-6-phosphate phosphohydrolase, no gene assigned.
- alpha-D-Glucose 6-phosphate_c Night + H2O_c Night ⇌ alpha-D-Glucose_c Night + Orthophosphate_c Night in the cytosol  Night. alpha-D-Glucose 6-phosphate phosphohydrolase, no gene assigned.
- Pyrophosphate_c Night + H2O_c Night ⇌ 2 Orthophosphate_c Night in the cytosol  Night. Pyrophosphate phosphohydrolase, no gene assigned.
- 2-Phosphoglycolate Night + H2O_c Night ⇌ Glycolate_c Night + Orthophosphate_c Night in the cytosol  Night. phosphoglycolate phosphatase, no gene assigned.
- O-Phospho-L-serine Night + H2O_c Night ⇌ L-Serine_c Night + Orthophosphate_c Night in the cytosol  Night. phosphoserine phosphatase, no gene assigned.
- L-Serine_c Night + Indoleglycerol phosphate Night ⇌ L-Tryptophan Night + (2R)-2-Hydroxy-3-(phosphonooxy)-propanal_c Night + H2O_c Night in the cytosol  Night. tryptophan synthase, alpha subunit, putative, no gene assigned.
- D-Glucosamine Night ⇌ H2O_c Night in the cytosol  Night. glycosyl hydrolase family 1 protein / beta-glucosidase, putative (BG1), no gene assigned.
- H2O_c Night ⇌ D-Galacturonate Night in the cytosol  Night. exopolygalacturonase / galacturan 1,4-alpha-galacturonidase (PGA3) / pectinase, no gene assigned.
- GDP Night + Thioredoxin Night ⇌ dGDP Night + Oxidized thioredoxin Night + H2O_c Night in the cytosol  Night. ribonucleoside-diphosphate reductase small chain, putative / ribonucleotide reductase, putative, no gene assigned.
- Thioredoxin Night + CDP Night ⇌ dCDP Night + Oxidized thioredoxin Night + H2O_c Night in the cytosol  Night. ribonucleoside-diphosphate reductase small chain, putative / ribonucleotide reductase, putative, no gene assigned.
- 5,6-Dihydrouracil Night + H2O_c Night ⇌ 3-Ureidopropionate Night in the cytosol  Night. dihydropyrimidinase, no gene assigned.
- L-Aspartate 4-semialdehyde Night + Pyruvate_c Night ⇌ L-2,3-Dihydrodipicolinate Night + 2 H2O_c Night in the cytosol  Night. dihydrodipicolinate synthase 2 (DHDPS2), no gene assigned.
- H2O_c Night ⇌ N-Acetyl-D-glucosaminide Night in the cytosol  Night. basic endochitinase, no gene assigned.
- H2O_c Night ⇌ 4-(4-Deoxy-beta-D-gluc-4-enuronosyl)-D-galacturonate Night in the cytosol  Night. polygalacturonase, putative / pectinase, putative, no gene assigned.
- H2O_c Night ⇌ 4-(4-Deoxy-alpha-D-gluc-4-enuronosyl)-D-galacturonate Night in the cytosol  Night. pectate lyase family protein, no gene assigned.
- dTDP-glucose Night ⇌ dTDP-4-dehydro-6-deoxy-alpha-D-glucose Night + H2O_c Night in the cytosol  Night. NAD-dependent epimerase/dehydratase family protein, no gene assigned.
- 2 Cellulose Night + H2O_c Night ⇌ Cellobiose Night in the cytosol  Night. glycosyl hydrolase family 9 protein, no gene assigned.
- Cellulose Night + H2O_c Night ⇌ beta-D-Glucose Night in the cytosol  Night. glycosyl hydrolase family 3 protein, no gene assigned.
- 3-Ketolactose Night + H2O_c Night ⇌ 3-Keto-beta-D-galactose Night + beta-D-Glucose Night in the cytosol  Night. glycosyl hydrolase family 35 protein, no gene assigned.
- 5,6-Dihydrothymine Night + H2O_c Night ⇌ 3-Ureidoisobutyrate Night in the cytosol  Night. dihydropyrimidinase, no gene assigned.
- Leukotriene A4 Night + H2O_c Night ⇌ Leukotriene B4 Night in the cytosol  Night. leukotriene-A4 hydrolase-related protein, no gene assigned.
- 2 Protoporphyrinogen IX Night + 3 Oxygen_c Night ⇌ 2 Protoporphyrin Night + 6 H2O_c Night in the cytosol  Night. protoporphyrinogen oxidase (PPOX), no gene assigned.
- beta-D-Galactosyl-1,4-beta-D-glucosylceramide Night + H2O_c Night ⇌ Glucosylceramide Night + beta-D-Galactose Night in the cytosol  Night. glycosyl hydrolase family 35 protein, no gene assigned.
- D-Glucoside Night + H2O_c Night ⇌ ROH Night + alpha-D-Glucose_c Night in the cytosol  Night. glycosyl hydrolase family 3 protein, no gene assigned.
- Dextrin Night + H2O_c Night ⇌ 2 alpha-D-Glucose_c Night in the cytosol  Night. glucoamylase, no gene assigned.
- Glucose Night ⇌ alpha-D-Glucose_c Night in the cytosol  Night. RN03_c_Night, no gene assigned.
- 3-beta-D-Galactosyl-sn-glycerol Night + H2O_c Night ⇌ Galactose Night + Glycerol Night in the cytosol  Night. glycosyl hydrolase family 35 protein, no gene assigned.
- Digalactosylceramide Night + H2O_c Night ⇌ Galactosylceramide Night + Galactose Night in the cytosol  Night. alpha-galactosidase, putative / melibiase, putative / alpha-D-galactoside galactohydrolase, putative, no gene assigned.
- Digalactosyl-diacylglycerol Night + H2O_c Night ⇌ 1,2-Diacyl-3-beta-D-galactosyl-sn-glycerol Night + Galactose Night in the cytosol  Night. alpha-galactosidase, putative / melibiase, putative / alpha-D-galactoside galactohydrolase, putative, no gene assigned.
- UDP-D-galactose Night + 1,2-Diacyl-sn-glycerol Night ⇌ 1,2-Diacyl-3-beta-D-galactosyl-sn-glycerol Night + UDP Night in the cytosol  Night. 1,2-diacylglycerol 3-beta-galactosyltransferase, putative / monogalactosyldiacylglycerol synthase, putative / MGDG synthase, putative, no gene assigned.
- UDP-glucose Night + Quercetin Night ⇌ Quercetin 3-O-glucoside Night + UDP Night in the cytosol  Night. UDP-glucoronosyl/UDP-glucosyl transferase family protein, no gene assigned.
- 3-D-Glucosyl-1,2-diacylglycerol Night + UDP-glucose Night ⇌ Diglucosyl-diacylglycerol Night + UDP Night in the cytosol  Night. xyloglucan fucosyltransferase, putative (FUT7), no gene assigned.
- Undecaprenyl-diphospho-N-acetylmuramoyl-L-alanyl-D-glutamyl-L-lysyl-D-alanyl-D-alanine Night + UDP-N-acetyl-D-glucosamine Night ⇌ Undecaprenyl-diphospho-N-acetylmuramoyl-(N-acetylglucosamine)-L-alanyl-D-glutamyl-L-lysyl-D-alanyl-D-alanine Night + UDP Night in the cytosol  Night. glycosyl transferase family 28 protein, no gene assigned.
- Undecaprenyl-diphospho-N-acetylmuramoyl-L-alanyl-D-glutamyl-meso-2,6-diaminopimeloyl-D-alanyl-D-alanine Night + UDP-N-acetyl-D-glucosamine Night ⇌ Undecaprenyl-diphospho-N-acetylmuramoyl-(N-acetylglucosamine)-L-alanyl-D-glutamyl-meso-2,6-diaminopimeloyl-D-alanyl-D-alanine Night + UDP Night in the cytosol  Night. glycosyl transferase family 28 protein, no gene assigned.
- MurAc(oyl-L-Ala-D-gamma-Glu-L-Lys-D-Ala-D-Ala)-diphospho-undecaprenol Night + UDP-N-acetyl-D-glucosamine Night ⇌ Undecaprenyl-diphospho-N-acetylmuramoyl-(N-acetylglucosamine)-L-alanyl-gamma-D-glutamyl-L-lysyl-D-alanyl-D-alanine Night + UDP Night in the cytosol  Night. glycosyl transferase family 28 protein, no gene assigned.
- UDP-N-acetyl-D-glucosamine Night + 1-Phosphatidyl-D-myo-inositol Night ⇌ G00143 Night + UDP Night in the cytosol  Night. phosphatidylinositolglycan synthase family protein, no gene assigned.
- UDP-N-acetyl-D-glucosamine Night + N-Acetyl-D-glucosaminyldiphosphodolichol Night ⇌ N,N'-Chitobiosyldiphosphodolichol Night + UDP Night in the cytosol  Night. expressed protein, no gene assigned.
- GDP-D-mannose Night + N,N'-Chitobiosyldiphosphodolichol Night ⇌ G00003 Night + GDP Night in the cytosol  Night. glycosyl transferase family 1 protein, no gene assigned.
- GDP-D-mannose Night + G00003 Night ⇌ G00004 Night + GDP Night in the cytosol  Night. glycosyl transferase family 1 protein, no gene assigned.
- UDP-N-acetyl-D-glucosamine Night + G00012 Night ⇌ G00013 Night + UDP Night in the cytosol  Night. alpha-1,3-mannosyl-glycoprotein beta-1,2-N-acetylglucosaminyltransferase, putative, no gene assigned.
- G00013 Night + 2 H2O_c Night ⇌ G00014 Night + 2 D-Mannose Night in the cytosol  Night. glycosyl hydrolase family 38 (alpha-mannosidase), no gene assigned.
- G00011 Night + 4 H2O_c Night ⇌ G00012 Night + 4 D-Mannose Night in the cytosol  Night. glycoside hydrolase family 47 protein, no gene assigned.
- UDP-glucose:anthocyanidin 3-O-D-glucosyltransferase; Pelargonidin Night + UDP-glucose Night ⇌ Pelargonidin 3-O-glucoside Night + UDP Night in the cytosol  Night. UDP-glucoronosyl/UDP-glucosyl transferase family protein, no gene assigned.
- UDP-glucose:anthocyanidin 3-O-D-glucosyltransferase; Cyanidin Night + UDP-glucose Night ⇌ Cyanidin 3-O-glucoside Night + UDP Night in the cytosol  Night. UDP-glucoronosyl/UDP-glucosyl transferase family protein, no gene assigned.
- UDP-glucose:anthocyanidin 3-O-D-glucosyltransferase; Delphinidin Night + UDP-glucose Night ⇌ Delphinidin 3-O-glucoside Night + UDP Night in the cytosol  Night. UDP-glucoronosyl/UDP-glucosyl transferase family protein, no gene assigned.
- Kaempferol Night + UDP-glucose Night ⇌ Kaempferol 3-O-glucoside Night + UDP Night in the cytosol  Night. UDP-glucoronosyl/UDP-glucosyl transferase family protein, no gene assigned.
- UDP-6-sulfoquinovose Night + Diacylglycerol Night ⇌ Sulfoquinovosyldiacylglycerol Night + UDP Night in the cytosol  Night. UDP-sulfoquinovose:DAG sulfoquinovosyltransferase (sulfolipid synthase) (SQD2), no gene assigned.
- UDP-glucose Night ⇌ UDP Night + Cellulose Night in the cytosol  Night. cellulose synthase, no gene assigned.
- UDP-D-xylose Night ⇌ 1,4-beta-D-Xylan Night + UDP Night in the cytosol  Night. 1,4-beta-D-xylan synthase, no gene assigned.
- 1,4-beta-D-Xylan Night + H2O_c Night ⇌ D-Xylose Night in the cytosol  Night. xylan 1,4-beta-xylosidase, no gene assigned.
- H2O_c Night ⇌ D-Xylose Night in the cytosol  Night. glycosyl hydrolase family 1 protein / beta-glucosidase, putative (BG1), no gene assigned.
- GM1 Night + H2O_c Night ⇌ GM2 Night + Galactose Night in the cytosol  Night. glycosyl hydrolase family 35 protein, no gene assigned.
- GM2 Night + H2O_c Night ⇌ GM3 Night + N-Acetyl-D-galactosamine Night in the cytosol  Night. glycosyl hydrolase family 20 protein, no gene assigned.
- Globoside Night + H2O_c Night ⇌ N-Acetyl-D-galactosamine Night + Globotriaosylceramide Night in the cytosol  Night. glycosyl hydrolase family 20 protein, no gene assigned.
- Globotriaosylceramide Night + H2O_c Night ⇌ alpha-D-Galactose Night + Lactosylceramide Night in the cytosol  Night. alpha-galactosidase, putative / melibiase, putative / alpha-D-galactoside galactohydrolase, putative, no gene assigned.
- Secologanin Night + Tryptamine Night ⇌ 3-alpha(S)-Strictosidine Night + H2O_c Night in the cytosol  Night. strictosidine synthase family protein, no gene assigned.
- Leukotriene C4 Night + H2O_c Night ⇌ Leukotriene D4 Night + Glutamate Night in the cytosol  Night. gamma-glutamyltranspeptidase family protein, no gene assigned.
- L-Cysteate Night + 2-Oxoglutarate_c Night ⇌ 3-Sulfopyruvate Night + Glutamate Night in the cytosol  Night. aspartate aminotransferase, cytoplasmic isozyme 2 / transaminase A (ASP4), no gene assigned.
- 3-Sulfino-L-alanine Night + 2-Oxoglutarate_c Night ⇌ 3-Sulfinylpyruvate Night + Glutamate Night in the cytosol  Night. aspartate aminotransferase, cytoplasmic isozyme 2 / transaminase A (ASP4), no gene assigned.
- (S)-Methylmalonate semialdehyde Night + NAD+ Night + H2O_c Night ⇌ Methylmalonate Night + NADH Night in the cytosol  Night. aldehyde dehydrogenase, mitochondrial (ALDH3), no gene assigned.
- Imidazole-4-acetaldehyde Night + NAD+ Night + H2O_c Night ⇌ Imidazole-4-acetate Night + NADH Night + H+_c Night in the cytosol  Night. aldehyde dehydrogenase, mitochondrial (ALDH3), no gene assigned.
- L-Glutamyl-tRNA(Glu) Night + NADPH Night + H+_c Night ⇌ tRNA(Glu) Night + (S)-4-Amino-5-oxopentanoate Night + NADP+ Night in the cytosol  Night. glutamyl-tRNA reductase 2 / GluTR (HEMA2), no gene assigned.
- Taxifolin Night + NADPH Night ⇌ cis-3,4-Leucopelargonidin:NADP+ 4-oxidoreductase; Leucocyanidin Night + NADP+ Night in the cytosol  Night. dihydroflavonol 4-reductase (dihydrokaempferol 4-reductase) (DFR), no gene assigned.
- Sinapoyl aldehyde Night + NADPH Night ⇌ Sinapyl alcohol Night + NADP+ Night in the cytosol  Night. cinnamyl-alcohol dehydrogenase (CAD), no gene assigned.
- O-Alkylglycerone phosphate Night + NADPH Night ⇌ 1-Alkyl-sn-glycero-3-phosphate Night + NADP+ Night in the cytosol  Night. short-chain dehydrogenase/reductase family protein, no gene assigned.
- (3R)-3-Hydroxypalmitoyl-[acyl-carrier protein] Night + NADP+ Night ⇌ 3-Oxohexadecanoyl-[acp] Night + NADPH Night in the cytosol  Night. 3-oxoacyl-[acyl-carrier protein] reductase, chloroplast / 3-ketoacyl-acyl carrier protein reductase, no gene assigned.
- Tetradecanoyl-[acp] Night + Malonyl-[acyl-carrier protein] Night ⇌ 3-Oxohexadecanoyl-[acp] Night + CO2_c Night + Acyl-carrier protein Night in the cytosol  Night. 3-oxoacyl-[acyl-carrier-protein] synthase III, chloroplast / beta-ketoacyl-ACP synthase III / 3-ketoacyl-acyl carrier protein synthase III (KAS III), no gene assigned.
- (3R)-3-Hydroxytetradecanoyl-[acyl-carrier protein] Night + UDP-N-acetyl-D-glucosamine Night ⇌ UDP-3-O-(3-hydroxytetradecanoyl)-N-acetylglucosamine Night + Acyl-carrier protein Night in the cytosol  Night. bacterial transferase hexapeptide repeat-containing protein, no gene assigned.
- Decanoyl-[acp] Night + Malonyl-[acyl-carrier protein] Night ⇌ 3-Oxododecanoyl-[acp] Night + CO2_c Night + Acyl-carrier protein Night in the cytosol  Night. 3-oxoacyl-[acyl-carrier-protein] synthase III, chloroplast / beta-ketoacyl-ACP synthase III / 3-ketoacyl-acyl carrier protein synthase III (KAS III), no gene assigned.
- (R)-3-Hydroxydodecanoyl-[acp] Night + NADP+ Night ⇌ 3-Oxododecanoyl-[acp] Night + NADPH Night in the cytosol  Night. 3-oxoacyl-[acyl-carrier protein] reductase, chloroplast / 3-ketoacyl-acyl carrier protein reductase, no gene assigned.
- Eriodictyol Night + NADPH Night + H+_c Night ⇌ cis-3,4-leucopelargonidin:NADP+ 4-oxidoreductase; Luteoforol Night + NADP+ Night in the cytosol  Night. dihydroflavonol 4-reductase (dihydrokaempferol 4-reductase) (DFR), no gene assigned.
- 5-(3'-Carboxy-3'-oxopropenyl)-4,6-dihydroxypicolinate Night + NADPH Night ⇌ 5-(3'-Carboxy-3'-oxopropyl)-4,6-dihydroxypicolinate Night + NADP+ Night in the cytosol  Night. isoflavone reductase, putative, no gene assigned.
- Dihydromyricetin Night + NADPH Night + H+_c Night ⇌ cis-3,4-Leucopelargonidin:NADP+ 4-oxidoreductase; Leucodelphinidin Night + NADP+ Night in the cytosol  Night. dihydroflavonol 4-reductase (dihydrokaempferol 4-reductase) (DFR), no gene assigned.
- (R)-2,3-Dihydroxy-3-methylpentanoate Night + NADP+ Night ⇌ (R)-3-Hydroxy-3-methyl-2-oxopentanoate Night + NADPH Night + H+_c Night in the cytosol  Night. ketol-acid reductoisomerase, no gene assigned.
- L-2,3-Dihydrodipicolinate Night + NADH Night + H+_c Night ⇌ 2,3,4,5-Tetrahydrodipicolinate Night + NAD+ Night in the cytosol  Night. dihydrodipicolinate reductase-related protein, no gene assigned.
- LL-2,6-Diaminoheptanedioate Night + 2-Oxoglutarate_c Night ⇌ 2,3,4,5-Tetrahydrodipicolinate Night + L-Glutamate_c Night + H2O_c Night in the cytosol  Night. LL-diaminopimelate aminotransferase, no gene assigned.
- 3-Cyano-L-alanine Night + L-Glutamate_c Night ⇌ gamma-Glutamyl-beta-cyanoalanine Night + H2O_c Night in the cytosol  Night. gamma-glutamyltranspeptidase family protein, no gene assigned.
- Glucobrassicin Night + H2O_c Night ⇌ 3-Indoleacetonitrile Night + D-Glucose Night + Sulfate_c Night + Sulfur Night in the cytosol  Night. glycosyl hydrolase family 1 protein, no gene assigned.
- cis-beta-D-Glucosyl-2-hydroxycinnamate Night + H2O_c Night ⇌ cis-2-Hydroxycinnamate Night + D-Glucose Night in the cytosol  Night. glycosyl hydrolase family 3 protein, no gene assigned.
- H2O_c Night + G00009 Night ⇌ G00171 Night + D-Glucose Night in the cytosol  Night. alpha-glucosidase, putative, no gene assigned.
- Dethiobiotin Night + Sulfur Night ⇌ Biotin Night in the cytosol  Night. biotin synthase (BioB) (BIO2), no gene assigned.
- Protein N6,N6,N6-trimethyl-L-lysine Night + H2O_c Night ⇌ N6,N6,N6-Trimethyl-L-lysine Night + Protein Night in the cytosol  Night. ubiquitin thiolesterase otubain-like protein, no gene assigned.
- 3alpha,7alpha-Dihydroxy-5beta-cholestan-26-al Night + NAD+ Night + H2O_c Night ⇌ 3alpha,7alpha-Dihydroxy-5beta-cholestanate Night + NADH Night + H+_c Night in the cytosol  Night. aldehyde dehydrogenase, mitochondrial (ALDH3), no gene assigned.
- (2R,3S)-3-Isopropylmalate Night + NAD+ Night ⇌ (2S)-2-Isopropyl-3-oxosuccinate Night + NADH Night + H+_c Night in the cytosol  Night. 3-isopropylmalate dehydrogenase, chloroplast, putative, no gene assigned.
- 11beta-Hydroxyandrost-4-ene-3,17-dione Night + NAD+ Night ⇌ Adrenosterone Night + NADH Night + H+_c Night in the cytosol  Night. short-chain dehydrogenase/reductase (SDR) family protein, no gene assigned.
- Tetrahydrocorticosterone Night + NAD+ Night ⇌ 3alpha,21-Dihydroxy-5beta-pregnane-11,20-dione Night + NADH Night + H+_c Night in the cytosol  Night. short-chain dehydrogenase/reductase (SDR) family protein, no gene assigned.
- 5-Hydroxyindoleacetaldehyde Night + NAD+ Night + H2O_c Night ⇌ 5-Hydroxyindoleacetate Night + H+_c Night + NADH Night in the cytosol  Night. aldehyde dehydrogenase, mitochondrial (ALDH3), no gene assigned.
- 5-Hydroxyindoleacetate Night ⇌ 5-Hydroxyindoleacetylglycine Night in the cytosol  Night. RUB1-conjugating enzyme, putative, no gene assigned.
- N4-Acetylaminobutanal Night + NAD+ Night + H2O_c Night ⇌ 4-Acetamidobutanoate Night + NADH Night + H+_c Night in the cytosol  Night. aldehyde dehydrogenase, mitochondrial (ALDH3), no gene assigned.
- (S)-3-Hydroxyisobutyrate Night + NAD+ Night ⇌ (S)-Methylmalonate semialdehyde Night + NADH Night + H+_c Night in the cytosol  Night. 6-phosphogluconate dehydrogenase NAD-binding domain-containing protein, no gene assigned.
- 4-Nitrocatechol Night + Oxygen_c Night + 3 H+_c Night ⇌ Benzene-1,2,4-triol Night + Nitrite_c Night + H2O_c Night in the cytosol  Night. cytochrome P450, putative, no gene assigned.
- Benzene-1,2,4-triol Night ⇌ 2-Hydroxy-1,4-benzoquinone Night in the cytosol  Night. ketose-bisphosphate aldolase class-II family protein, no gene assigned.
- 2-Hydroxy-1,4-benzoquinone Night ⇌ p-Benzoquinone Night + H2O_c Night in the cytosol  Night. ketose-bisphosphate aldolase class-II family protein, no gene assigned.
- Se-Adenosylselenohomocysteine Night + H2O_c Night ⇌ Selenohomocysteine Night + Adenosine Night in the cytosol  Night. adenosylhomocysteinase, putative / S-adenosyl-L-homocysteine hydrolase, putative / AdoHcyase, putative, no gene assigned.
- H2O_c Night ⇌ L-Arabinose Night in the cytosol  Night. glycosyl hydrolase family 1 protein / beta-glucosidase, putative (BG1), no gene assigned.
- Cyanoglycoside Night + H2O_c Night ⇌ Glucose Night + Cyanohydrin Night in the cytosol  Night. glycosyl hydrolase family 3 protein, no gene assigned.
- Maltose_c Night ⇌ Amylose Night + Glucose Night in the cytosol  Night. glycoside hydrolase family 77 protein, located in cytosol, no gene assigned.
- 2-Hexaprenyl-6-methoxyphenol Night + Oxygen_c Night ⇌ 2-Hexaprenyl-6-methoxy-1,4-benzoquinone Night + H2O_c Night in the cytosol  Night. monooxygenase family protein, no gene assigned.
- 2-Hexaprenyl-6-methoxy-1,4-benzoquinone Night + S-Adenosyl-L-methionine Night ⇌ 2-Hexaprenyl-3-methyl-6-methoxy-1,4-benzoquinone Night + S-Adenosyl-L-homocysteine Night in the cytosol  Night. UbiE/COQ5 methyltransferase family, no gene assigned.
- L-Histidine Night + S-Adenosyl-L-methionine Night ⇌ N(pi)-Methyl-L-histidine Night + S-Adenosyl-L-homocysteine Night in the cytosol  Night. protein arginine N-methyltransferase family protein, no gene assigned.
- Caffeoyl-CoA Night + S-Adenosyl-L-methionine Night ⇌ Feruloyl-CoA Night + S-Adenosyl-L-homocysteine Night in the cytosol  Night. caffeoyl-CoA 3-O-methyltransferase, putative, no gene assigned.
- Ethanolamine phosphate Night + S-Adenosyl-L-methionine Night ⇌ N-Methylethanolamine phosphate Night + S-Adenosyl-L-homocysteine Night in the cytosol  Night. phosphoethanolamine N-methyltransferase 2, putative (NMT2), no gene assigned.
- S-Adenosyl-L-methionine Night + N-Methylethanolamine phosphate Night ⇌ Phosphodimethylethanolamine Night + S-Adenosyl-L-homocysteine Night in the cytosol  Night. phosphoethanolamine N-methyltransferase 2, putative (NMT2), no gene assigned.
- S-Adenosyl-L-methionine Night + Phosphodimethylethanolamine Night ⇌ Choline phosphate Night + S-Adenosyl-L-homocysteine Night in the cytosol  Night. phosphoethanolamine N-methyltransferase 2, putative (NMT2), no gene assigned.
- Quercetin Night + S-Adenosyl-L-methionine Night ⇌ 3',4',5,7-Tetrahydroxy-3-methoxyflavone Night + S-Adenosyl-L-homocysteine Night in the cytosol  Night. O-methyltransferase 1, no gene assigned.
- 2-Hexaprenyl-3-methyl-5-hydroxy-6-methoxy-1,4-benzoquinone Night + S-Adenosyl-L-methionine Night ⇌ Ubiquinone Night + S-Adenosyl-L-homocysteine Night in the cytosol  Night. hexaprenyldihydroxybenzoate methyltransferase, no gene assigned.
- Uroporphyrinogen III Night + 2 S-Adenosyl-L-methionine Night ⇌ Precorrin 2 Night + 2 S-Adenosyl-L-homocysteine Night in the cytosol  Night. urophorphyrin III methylase (gb|AAB92676.1), no gene assigned.
- N-Methyltyramine Night + S-Adenosyl-L-methionine Night ⇌ Hordenine Night + S-Adenosyl-L-homocysteine Night in the cytosol  Night. protein arginine N-methyltransferase family protein, no gene assigned.
- S-Adenosyl-L-methionine Night + Magnesium protoporphyrin Night ⇌ Magnesium protoporphyrin monomethyl ester Night + S-Adenosyl-L-homocysteine Night in the cytosol  Night. magnesium-protoporphyrin O-methyltransferase, putative / magnesium-protoporphyrin IX methyltransferase, putative, no gene assigned.
- Magnesium protoporphyrin monomethyl ester Night + NADPH Night + H+_c Night + Oxygen_c Night ⇌ 13(1)-Hydroxy-magnesium-protoporphyrin IX 13-monomethyl ester Night + NADP+ Night + H2O_c Night in the cytosol  Night. dicarboxylate diiron protein, putative (Crd1), no gene assigned.
- 13(1)-Hydroxy-magnesium-protoporphyrin IX 13-monomethyl ester Night + NADPH Night + H+_c Night + Oxygen_c Night ⇌ 13(1)-Oxo-magnesium-protoporphyrin IX 13-monomethyl ester Night + NADP+ Night + 2 H2O_c Night in the cytosol  Night. dicarboxylate diiron protein, putative (Crd1), no gene assigned.
- 13(1)-Oxo-magnesium-protoporphyrin IX 13-monomethyl ester Night + NADPH Night + H+_c Night + Oxygen_c Night ⇌ Divinylprotochlorophyllide Night + NADP+ Night + 2 H2O_c Night in the cytosol  Night. dicarboxylate diiron protein, putative (Crd1), no gene assigned.
- Divinylprotochlorophyllide Night + NADPH Night + H+_c Night ⇌ Divinyl chlorophyllide a Night + NADP+ Night in the cytosol  Night. protochlorophyllide reductase C, chloroplast / PCR C / NADPH-protochlorophyllide oxidoreductase C (PORC), no gene assigned.
- cis-2,3-Dihydrodiol 1,1,1-Trichloro-2,2-bis(4'-chlorophenyl)ethane Night + NADP+ Night ⇌ 2,3-Dihydroxy 1,1,1-Trichloro-2,2-bis(4'-chlorophenyl)ethane Night + NADPH Night + H+_c Night in the cytosol  Night. isoflavone reductase, putative, no gene assigned.
- cis-2,3-Dihydrodiol 1,1,1-Trichloro-2,2-bis(4'-chlorophenyl)ethane Night + NAD+ Night ⇌ 2,3-Dihydroxy 1,1,1-Trichloro-2,2-bis(4'-chlorophenyl)ethane Night + NADH Night + H+_c Night in the cytosol  Night. isoflavone reductase, putative, no gene assigned.
- 1-Phenylethanol Night ⇌ Acetophenone Night + 2 e- Night + 2 H+_c Night in the cytosol  Night. ketose-bisphosphate aldolase class-II family protein, no gene assigned.
- Fluorene Night + Oxygen_c Night + 2 H+_c Night + 2 e- Night ⇌ Fluoren-9-ol Night + H2O_c Night in the cytosol  Night. cytochrome P450, putative, no gene assigned.
- Leucocyanidin Night + 2-Oxoglutarate_c Night + Oxygen_c Night ⇌ Cyanidin Night + Succinate_c Night + CO2_c Night + 2 H2O_c Night in the cytosol  Night. leucoanthocyanidin dioxygenase, putative / anthocyanidin synthase, putative, no gene assigned.
- Uroporphyrinogen I Night ⇌ Coproporphyrinogen I Night + 4 CO2_c Night in the cytosol  Night. uroporphyrinogen decarboxylase, putative / UPD, putative, no gene assigned.
- Leucodelphinidin Night + 2-Oxoglutarate_c Night + Oxygen_c Night ⇌ Delphinidin Night + Succinate_c Night + CO2_c Night + 2 H2O_c Night in the cytosol  Night. leucoanthocyanidin dioxygenase, putative / anthocyanidin synthase, putative, no gene assigned.
- Pentahydroxyflavanone Night + 2-Oxoglutarate_c Night + Oxygen_c Night ⇌ Dihydromyricetin Night + Succinate_c Night + CO2_c Night in the cytosol  Night. naringenin 3-dioxygenase / flavanone 3-hydroxylase (F3H), no gene assigned.
- Gibberellin A53 Night + 2-Oxoglutarate_c Night + Oxygen_c Night ⇌ Gibberellin A44 diacid Night + Succinate_c Night + CO2_c Night in the cytosol  Night. gibberellin 20-oxidase, no gene assigned.
- Bis(4'-chlorophenyl)acetate Night ⇌ Bis(4'-chlorophenyl)methane Night + CO2_c Night in the cytosol  Night. 2,3-biphosphoglycerate-independent phosphoglycerate mutase family protein / phosphoglyceromutase family protein, no gene assigned.
- 1,4-Dihydroxy-2-naphthoate Night + all-trans-Octaprenyl diphosphate Night ⇌ 2-Demethylmenaquinone Night + Pyrophosphate_c Night + CO2_c Night in the cytosol  Night. UbiA prenyltransferase family protein, no gene assigned.
- 2-Demethylmenaquinone Night + S-Adenosyl-L-methionine Night ⇌ Menaquinone Night + S-Adenosyl-L-homocysteine Night in the cytosol  Night. UbiE/COQ5 methyltransferase family protein, no gene assigned.
- 3-Hexaprenyl-4,5-dihydroxybenzoate Night + S-Adenosyl-L-methionine Night ⇌ 3-Hexaprenyl-4-hydroxy-5-methoxybenzoate Night + S-Adenosyl-L-homocysteine Night in the cytosol  Night. hexaprenyldihydroxybenzoate methyltransferase, no gene assigned.
- 2-Hydroxyestradiol-17beta Night + S-Adenosyl-L-methionine Night ⇌ 2-Methoxyestradiol-17beta Night + S-Adenosyl-L-homocysteine Night in the cytosol  Night. protein arginine N-methyltransferase family protein, no gene assigned.
- S-Adenosyl-L-methionine Night + Selenomethionine Night ⇌ Se-Methylselenomethionine Night + S-Adenosyl-L-homocysteine Night in the cytosol  Night. methionine S-methyltransferase (gb|AAD49574.1), no gene assigned.
- DNA cytosine Night + S-Adenosyl-L-methionine Night ⇌ DNA 5-methylcytosine Night + S-Adenosyl-L-homocysteine Night in the cytosol  Night. DNA (cytosine-5-)-methyltransferase, putative, no gene assigned.
- 2-Octaprenyl-6-methoxy-1,4-benzoquinone Night + S-Adenosyl-L-methionine Night ⇌ 2-Octaprenyl-3-methyl-6-methoxy-1,4-benzoquinone Night + S-Adenosyl-L-homocysteine Night in the cytosol  Night. UbiE/COQ5 methyltransferase family protein, no gene assigned.
- S-Adenosyl-L-methionine Night + Kaempferol Night ⇌ 3-Methoxyapigenin Night + S-Adenosyl-L-homocysteine Night in the cytosol  Night. O-methyltransferase 1, no gene assigned.
- 2-Phytyl-1,4-naphthoquinone Night + S-Adenosyl-L-methionine Night ⇌ Phylloquinone Night + S-Adenosyl-L-homocysteine Night in the cytosol  Night. UbiE/COQ5 methyltransferase family protein, no gene assigned.
- S-Adenosyl-L-methionine Night + 3,4-Dihydroxy-trans-cinnamate Night ⇌ S-Adenosyl-L-homocysteine Night + Ferulate Night in the cytosol  Night. S-Adenosyl-L-methionine:3,4-dihydroxy-trans-cinnamate 3-O-methyltransferase, no gene assigned.
- Ferulate Night + NADPH Night + H+_c Night + Oxygen_c Night ⇌ 5-Hydroxyferulate Night + NADP+ Night + H2O_c Night in the cytosol  Night. ferulate-5-hydroxylase, no gene assigned.
- S-Adenosyl-L-methionine Night + 5-Hydroxyferulate Night ⇌ S-Adenosyl-L-homocysteine Night + Sinapate Night in the cytosol  Night. S-Adenosyl-L-methionine:3,4-dihydroxy-trans-cinnamate 3-O-methyltransferase, no gene assigned.
- (R)-2,3-Dihydroxy-3-methylpentanoate Night ⇌ (S)-3-Methyl-2-oxopentanoic acid Night + H2O_c Night in the cytosol  Night. dehydratase family, no gene assigned.
- 3-Butyn-1-al Night + NAD+ Night + H2O_c Night ⇌ 3-Butynoate Night + NADH Night in the cytosol  Night. aldehyde dehydrogenase, mitochondrial (ALDH3), no gene assigned.
- Butyryl-[acp] Night + NAD+ Night ⇌ But-2-enoyl-[acyl-carrier protein] Night + NADH Night in the cytosol  Night. enoyl-[acyl-carrier protein] reductase [NADH], chloroplast, putative / NADH-dependent enoyl-ACP reductase, putative, no gene assigned.
- (3R)-3-Hydroxybutanoyl-[acyl-carrier protein] Night ⇌ But-2-enoyl-[acyl-carrier protein] Night + H2O_c Night in the cytosol  Night. crotonoyl-[acyl-carrier-protein] hydratase, no gene assigned.
- Benzonitrile Night + 2 H2O_c Night ⇌ Benzoate Night + NH3_c Night in the cytosol  Night. nitrilase 2 (NIT2), no gene assigned.
- L-Cysteine Night + NH3_c Night + 2-Oxobutanoate Night ⇌ L-Cystathionine Night + H2O_c Night in the cytosol  Night. L-Cystathionine Lysteine-lyase (deaminating), no gene assigned.
- Crotonoyl-CoA Night + H2O_c Night ⇌ 3-Hydroxybutanoyl-CoA Night in the cytosol  Night. enoyl-CoA hydratase/isomerase family protein, no gene assigned.
- cis-4-(1'-Hydroxynaphth-2'-yl)-2-oxobut-3-enoate Night + H2O_c Night ⇌ 1-Hydroxy-2-naphthaldehyde Night + Pyruvate_c Night in the cytosol  Night. threonine aldolase family protein, no gene assigned.
- 4-Hydroxy-2-oxo-heptanedioate Night ⇌ Succinate semialdehyde Night + Pyruvate_c Night in the cytosol  Night. threonine aldolase family protein, no gene assigned.
- NDP Night + Phosphoenolpyruvate_c Night ⇌ Nucleoside triphosphate Night + Pyruvate_c Night in the cytosol  Night. pyruvate kinase, putative, no gene assigned.
- Pyruvate_c Night + (2R)-2-Hydroxy-3-(phosphonooxy)-propanal_c Night ⇌ 1-Deoxy-D-xylulose 5-phosphate Night + CO2_c Night in the cytosol  Night. 1-deoxy-D-xylulose 5-phosphate synthase, putative / 1-deoxyxylulose-5-phosphate synthase, putative / DXP-synthase, putative, no gene assigned.
- 1-Deoxy-D-xylulose 5-phosphate Night + NADPH Night + H+_c Night ⇌ 2-C-Methyl-D-erythritol 4-phosphate Night + NADP+ Night in the cytosol  Night. 1-deoxy-D-xylulose 5-phosphate reductoisomerase (DXR), no gene assigned.
- 1-Hydroxy-2-methyl-2-butenyl 4-diphosphate Night + NADPH Night + H+_c Night ⇌ Isopentenyl diphosphate Night + NADP+ Night + H2O_c Night in the cytosol  Night. LytB family protein, no gene assigned.
- Leucocyanidin Night + 2-Oxoglutarate_c Night + Oxygen_c Night ⇌ Taxifolin Night + Succinate_c Night + CO2_c Night + H2O_c Night in the cytosol  Night. leucoanthocyanidin dioxygenase, putative / anthocyanidin synthase, putative, no gene assigned.
- Polyneuridine aldehyde Night + H2O_c Night ⇌ 16-Epivellosimine Night + CO2_c Night + Methanol Night in the cytosol  Night. hydrolase, alpha/beta fold family protein, no gene assigned.